Pyrimidine metabolism in an organism that the file does not name
Subsystem of Eubacterium_rectale (ChildrenGutMicrobialGEMs), a genome-scale metabolic model of an organism that the file does not name. It holds 33 reactions.

- Cytidine + GTP ⇌ CMP + GDP in the cytosol. GTP:cytidine 5'-phosphotransferase (EC 2.7.1.-), no gene assigned.
- H2O + UppppU → UMP + UTP in the cytosol. P1,P4-Bis(5'-nucleosyl)-tetraphosphate nucleotidohydrolase (EC 3.6.1.17), no gene assigned.
- ATP + NH3 + UTP ⇌ 2 H+ + ADP + Phosphate + CTP in the cytosol. UTP:ammonia ligase(ADP-forming) (EC 6.3.4.2), no gene assigned.
- trdrd + CTP → H2O + trdox + dCTP in the cytosol. Ribonucleotide reductase: CTP (EC 1.17.4.2), no gene assigned.
- H+ + trdox + NADPH ⇌ trdrd + NADP in the cytosol. TRDR (EC 1.6.4.5), no gene assigned.
- trdrd + UTP → H2O + trdox + dUTP in the cytosol. Ribonucleotide reductase: UTP (EC 1.17.4.2), no gene assigned.
- H2O + dUTP → PPi + dUMP in the cytosol. dUTP nucleotidohydrolase (EC 3.6.1.19), no gene assigned.
- 5-10-Methylenetetrahydrofolate + dUMP → Dihydrofolate + dTMP in the cytosol. 5,10-Methylenetetrahydrofolate:dUMP C-methyltransferase (EC 2.1.1.45), no gene assigned.
- ATP + dTMP → ADP + dTDP in the cytosol. ATP:dTMP phosphotransferase (EC 2.7.4.12), encoded by unknown gene.
- ATP + dUMP ⇌ ADP + dUDP in the cytosol. ATP:dTMP phosphotransferase (EC 2.7.4.4), no gene assigned.
- Cytidine + UTP ⇌ CMP + UDP in the cytosol. UTP:cytidine 5'-phosphotransferase (EC 2.7.1.48), no gene assigned.
- ATP + H2O + L-Glutamine + UTP → 2 H+ + ADP + Phosphate + L-Glutamate + CTP in the cytosol. UTP:ammonia ligase(ADP-forming) (EC 6.3.4.2), no gene assigned.
- Uridine + ITP ⇌ UMP + IDP in the cytosol. ITP:uridine 5'-phosphotransferase (EC 2.7.1.48), no gene assigned.
- Cytidine + ITP ⇌ CMP + IDP in the cytosol. ITP:cytidine 5'-phosphotransferase (EC 2.7.1.48), no gene assigned.
- ATP + UMP ⇌ ADP + UDP in the cytosol. ATP:nucleoside-phosphate phosphotransferase (EC 2.7.4.-), no gene assigned.
- ATP + Uridine ⇌ ADP + UMP in the cytosol. ATP:uridine 5'-phosphotransferase (EC 2.7.1.48), no gene assigned.
- GTP + Uridine ⇌ GDP + UMP in the cytosol. GTP:uridine 5'-phosphotransferase (EC 2.7.1.48), no gene assigned.
- H+ + H2O + Cytidine → NH3 + Uridine in the cytosol. Cytidine aminohydrolase (EC 3.5.4.5), no gene assigned.
- H+ + Phosphate + Uridine ⇌ Ribose 1-phosphate + Uracil in the cytosol. Uridine:orthophosphate ribosyltransferase (EC 2.4.2.2), no gene assigned.
- PRPP + Uracil → PPi + UMP in the cytosol. UMP:pyrophosphate phosphoribosyltransferase (EC 2.4.2.9), no gene assigned.
- ribose-5-phosphate + Uracil → H2O + Pseudouridine 5'-phosphate in the cytosol. Uracil hydro-lyase (adding D-ribose 5-phosphate) (EC 4.2.1.70), no gene assigned.
- H+ + Phosphate + Deoxyuridine ⇌ deoxyribose-1-phosphate + Uracil in the cytosol. deoxyuridine:orthophosphate 2-deoxy-D-ribosyltransferase (EC 2.4.2.1), no gene assigned.
- ATP + dCMP ⇌ ADP + dCDP in the cytosol. ATP:CMP phosphotransferase (EC 2.7.4.14), no gene assigned.
- O2 + S-Dihydroorotate → H2O2 + Orotate in the cytosol. (S)-Dihydroorotate:oxygen oxidoreductase (EC 1.3.3.1), no gene assigned.
- PRPP + Orotate → PPi + Orotidylic acid in the cytosol. Orotidine-5'-phosphate:pyrophosphate phosphoribosyltransferase (EC 2.4.2.10), no gene assigned.
- H+ + Orotidylic acid → CO2 + UMP in the cytosol. Orotidine-5'-phosphate carboxy-lyase (EC 4.1.1.23), no gene assigned.
- ATP + CMP ⇌ ADP + CDP in the cytosol. ATP:CMP phosphotransferase (EC 2.7.4.14), no gene assigned.
- H2O + S-Dihydroorotate ⇌ H+ + N-Carbamoyl-L-aspartate in the cytosol. (S)-Dihydroorotate amidohydrolase (EC 3.5.2.3), no gene assigned.
- H+ + H2O + Deoxycytidine → NH3 + Deoxyuridine in the cytosol. Deoxycytidine aminohydrolase (EC 3.5.4.14), no gene assigned.
- 2 ATP + H2O + H2CO3 + L-Glutamine → H+ + 2 ADP + Phosphate + L-Glutamate + Carbamoylphosphate in the cytosol. Carbon-dioxide:L-glutamine amido-ligase (ADP-forming, (EC 6.3.5.5), no gene assigned.
- L-Aspartate + Carbamoylphosphate → 2 H+ + Phosphate + N-Carbamoyl-L-aspartate in the cytosol. Carbamoyl-phosphate:L-aspartate carbamoyltransferase (EC 2.1.3.2), no gene assigned.
- H+ + H2O + dCMP → NH3 + dUMP in the cytosol. dCMP aminohydrolase (EC 3.5.4.12), no gene assigned.
- ATP + Cytidine ⇌ ADP + CMP in the cytosol. ATP:cytidine 5'-phosphotransferase (EC 2.7.1.-), no gene assigned.